Nucleotide sugar metabolism in Streptococcus agalactiae GB00548
Subsystem of AGORA2 Streptococcus agalactiae GB00548, a genome-scale metabolic model of Streptococcus agalactiae GB00548, version 2.01. It holds 4 reactions and 9 genes.

1. CDP-3,6-dideoxy-D-glucose 2-epimerase (DDOGE)
   CDP-3,6-dideoxy-D-glucose <=> CDP-3,6-dideoxy-D-mannose  (cytosol)
   Genes: WP_000717643.1 or SAG0327_RS110665

2. Glucose-1-Phosphate Thymidylyltransferase (G1PTT), EC 2.7.7.24
   dTTP + D-Glucose 1-phosphate + H+ => dTDP-glucose(2-) + Diphosphate  (cytosol)
   Genes: WP_000676114.1 or SAG0327_RS0110300

3. DTDPglucose 4, 6-Dehydratase (TDPGDH), EC 4.2.1.46
   dTDP-glucose(2-) => dTDP-4-dehydro-6-deoxy-alpha-D-glucose(2-) + H2O  (cytosol)
   Genes: WP_000134282.1 or SAG0327_RS115510 or SAG0327_RS120260

4. ATP:D-ribose-5-phosphate 1-phosphotransferase (R5PPT)
   ATP + alpha-D-Ribose 5-phosphate <=> ADP + H+ + D-Ribose 1,5-bisphosphate  (cytosol)
   Genes: WP_000068110.1 or SAG0327_RS111250

Genes: WP_000717643.1, SAG0327_RS110665, WP_000676114.1, SAG0327_RS0110300, WP_000068110.1, SAG0327_RS111250, WP_000134282.1, SAG0327_RS115510, SAG0327_RS120260